Inositol phosphate metabolism in an organism or community that the file does not name
Subsystem of bin27.fa_assembly.RAST.mdl (vicru93/Community-scale-metabolic-modelling-in-AD), a genome-scale metabolic model of an organism or community that the file does not name. It holds 3 reactions and 3 genes.
The model file names no subsystems; reactions are grouped by the subsystem or pathway that their identifiers have in BiGG, VMH, KEGG or MetaCyc, so a group may be only a fragment of its pathway.

- H2O + Inositol 1-phosphate -> Phosphate + L-Inositol in the cytosol. 1D-myo-Inositol 1-phosphate phosphohydrolase (EC 3.1.3.25), encoded by bin27.fa_assembly.RAST.CDS.626. Rhea 27671, 27673; KEGG R01185; MetaNetX MNXR101570.
- Inositol 1-phosphate <-> D-glucose-6-phosphate in the cytosol. myo-Inositol-1-phosphate synthase, encoded by bin27.fa_assembly.RAST.CDS.1555_mRNA and bin27.fa_assembly.RAST.CDS.1555. MetaNetX MNXR101571.
- H2O + Inositol 4-phosphate -> Phosphate + L-Inositol in the cytosol. 1D-myo-Inositol 4-phosphate phosphohydrolase (EC 3.1.3.25), encoded by bin27.fa_assembly.RAST.CDS.626. Rhea 30736, 30738; KEGG R01186; MetaNetX MNXR101579.

Genes: bin27.fa_assembly.RAST.CDS.626, bin27.fa_assembly.RAST.CDS.1555_mRNA, bin27.fa_assembly.RAST.CDS.1555